Pseudomonas_SEED_model (SystemsBioinformatics/pub-data): Aminobenzoate degradation
Organism: Pseudomonas putida KT2440
4 reactions and 6 genes.
The model file names no subsystems; reactions are grouped by the subsystem or pathway that their identifiers have in BiGG, VMH, KEGG or MetaCyc, so a group may be only a fragment of its pathway.

1. Acylamide aminohydrolase, EC 3.5.1.4
   H2O + Benzamide => NH3 + Benzoate  (cytosol_0)
   Genes: PP_0382 or PP_4463 or PP_0859 or PP_3846
   Note: PROTEIN_ASSOCIATION:(PP_0382 or PP_4463 or PP_0859 or PP_3846)

2. R05421, EC 3.1.8.1
   H2O + DNTP <=> H+ + PNP + DETP  (cytosol_0)
   Genes: PP_2208
   Note: PROTEIN_ASSOCIATION:PP_2208

3. R05548, EC 3.1.8.1
   H2O + Paraoxon <=> H+ + PNP + Diethylphosphoric acid  (cytosol_0)
   Genes: PP_2208
   Note: PROTEIN_ASSOCIATION:PP_2208

4. 4 hydroxybenzoate carboxy lyase phenol forming, EC 4.1.1.61
   H+ + 4-Hydroxybenzoate <=> CO2 + Phenol  (cytosol_0)
   Genes: PP_4908
   Note: PROTEIN_ASSOCIATION:PP_4908